iECB_1328 (pascalaldo/bigg_models_data): Pyruvate metabolism
Organism: an organism or community that the file does not name
12 reactions and 29 genes.
The model file names no subsystems; reactions are grouped by the subsystem or pathway that their identifiers have in BiGG, VMH, KEGG or MetaCyc, so a group may be only a fragment of its pathway.

1. acetate kinase (ACKr), EC 2.7.2.1, 2.7.2.15
   Acetate + ATP <-> Acetyl phosphate + ADP  (cytosol)
   Genes: ECB_02982 or ECB_02221 or ECB_01820

2. phosphotransacetylase (PTAr), EC 2.3.1.8
   Acetyl-CoA + Phosphate <-> Acetyl phosphate + CoA  (cytosol)
   Genes: ECB_02222 or ECB_02349

3. acetyl-CoA synthetase (ACS), EC 6.2.1.1
   Acetate + ATP + CoA -> Acetyl-CoA + AMP + Diphosphate  (cytosol)
   Genes: ECB_03941

4. acetaldehyde dehydrogenase (acetylating) (ACALD), EC 1.2.1.10
   Acetaldehyde + CoA + NAD+ <-> Acetyl-CoA + H+ + NADH  (cytosol)
   Genes: ECB_00305 or ECB_01215

5. pyruvate synthase (POR5)
   CoA + 2 flavodoxin semi oxidized + Pyruvate <-> Acetyl-CoA + CO2 + 2 Flavodoxin reduced + H+  (cytosol)
   Genes: (ECB_00641 and ECB_01349) or (ECB_02727 and ECB_01349)

6. alcohol dehydrogenase (ethanol) (ALCD2x), EC 1.1.1.1, 1.1.1.71
   Ethanol + NAD+ <-> Acetaldehyde + H+ + NADH  (cytosol)
   Genes: ECB_01436 or ECB_01215 or ECB_00310

7. D-lactate dehydrogenase (LDH_D), EC 1.1.1.28
   D-Lactate + NAD+ <-> H+ + NADH + Pyruvate  (cytosol)
   Genes: ECB_02063 or ECB_01352

8. pyruvate formate lyase (PFL), EC 2.3.1.54
   CoA + Pyruvate -> Acetyl-CoA + Formate  (cytosol)
   Genes: (ECB_00906 and ECB_02981) or (ECB_03836 and ECB_03837) or ((ECB_00906 and ECB_02981) and ECB_02473)

9. Formate-hydrogen lyase (FHL)
   Formate + H+ -> CO2 + H2  (cytosol)
   Genes: ECB_03951 and ECB_02569 and ECB_02570 and ECB_02379 and ECB_02572 and ECB_02573 and ECB_02574 Closed in the default model.

10. Pyruvate flavodoxin oxidoreductase (PFOR), EC 1.2.7.-, 1.2.7.1
   CoA + flavodoxin-oxidized + H+ + Pyruvate -> Acetyl-CoA + CO2 + flavodoxin-reduced  (cytosol)
   Genes: (ECB_00641 and ECB_01349) or (ECB_02727 and ECB_01349)

11. (S)-Malate:(acceptor) oxidoreductase (DMALRED), EC 1.1.5.4
   FAD + L-Malate -> FADH2 + Oxaloacetate  (cytosol)
   Genes: ECB_02137

12. oxaloacetate decarboxylase (OAADC), EC 1.1.1.38, 1.1.1.40, 4.1.1.3
   H+ + Oxaloacetate -> CO2 + Pyruvate  (cytosol)
   Genes: ECB_01821